Pathway: Fatty acid metabolism - Bifidobacterium adolescentis ATCC 15703
KEGG pathway bad01212
Organism: Bifidobacterium adolescentis ATCC 15703 (Prokaryotes > Bacteria > Actinomycetota > Bifidobacterium)
The steps and any description are KEGG's general ones. This genome's genes are matched to them by orthology.
Class: Pathway map

## Fatty acid biosynthesis, elongation (module M00083, complete in this genome)
1. Acetyl-[acyl-carrier protein] + Malonyl-[acyl-carrier protein] => Acetoacetyl-[acp]. Acetyl-[acyl-carrier protein] + Malonyl-[acyl-carrier protein] <=> Acetoacetyl-[acp] + CO2 + Acyl-carrier protein (R04355, EC 2.3.1.-). Catalysed by fatty acid synthase, bacteria type: fas (BAD_0256).
2. Acetoacetyl-[acp] => (3R)-3-Hydroxybutanoyl-[acyl-carrier protein]. (3R)-3-Hydroxybutanoyl-[acyl-carrier protein] + NADP+ <=> Acetoacetyl-[acp] + NADPH + H+ (R04533, EC 1.1.1.100, 2.3.1.-). Catalysed by 3-oxoacyl-[acyl-carrier protein] reductase: BAD_0935; fatty acid synthase, bacteria type: fas.
3. (3R)-3-Hydroxybutanoyl-[acyl-carrier protein] => But-2-enoyl-[acyl-carrier protein]. (3R)-3-Hydroxybutanoyl-[acyl-carrier protein] <=> But-2-enoyl-[acyl-carrier protein] + H2O (R04428, EC 2.3.1.-). Catalysed by fatty acid synthase, bacteria type: fas.
4. But-2-enoyl-[acyl-carrier protein] => Butyryl-[acp]. Butyryl-[acp] + NAD+ <=> But-2-enoyl-[acyl-carrier protein] + NADH + H+ (R04429, EC 2.3.1.-). Catalysed by fatty acid synthase, bacteria type: fas.
5. Butyryl-[acp] + Malonyl-[acyl-carrier protein] => 3-Oxohexanoyl-[acp]. Butyryl-[acp] + Malonyl-[acyl-carrier protein] <=> 3-Oxohexanoyl-[acp] + CO2 + Acyl-carrier protein (R04952, EC 2.3.1.-). Catalysed by fatty acid synthase, bacteria type: fas.
6. 3-Oxohexanoyl-[acp] => (3R)-3-Hydroxyhexanoyl-[acyl-carrier protein]. (3R)-3-Hydroxyhexanoyl-[acyl-carrier protein] + NADP+ <=> 3-Oxohexanoyl-[acp] + NADPH + H+ (R04953, EC 1.1.1.100, 2.3.1.-). Catalysed by 3-oxoacyl-[acyl-carrier protein] reductase: BAD_0935; fatty acid synthase, bacteria type: fas.
7. (3R)-3-Hydroxyhexanoyl-[acyl-carrier protein] => trans-Hex-2-enoyl-[acp]. (3R)-3-Hydroxyhexanoyl-[acyl-carrier protein] <=> trans-Hex-2-enoyl-[acp] + H2O (R04954, EC 2.3.1.-). Catalysed by fatty acid synthase, bacteria type: fas.
8. trans-Hex-2-enoyl-[acp] => Hexanoyl-[acp]. Hexanoyl-[acp] + NAD+ <=> trans-Hex-2-enoyl-[acp] + NADH + H+ (R04955, EC 2.3.1.-). Catalysed by fatty acid synthase, bacteria type: fas.
9. Hexanoyl-[acp] + Malonyl-[acyl-carrier protein] => 3-Oxooctanoyl-[acp]. Hexanoyl-[acp] + Malonyl-[acyl-carrier protein] <=> 3-Oxooctanoyl-[acp] + CO2 + Acyl-carrier protein (R04957, EC 2.3.1.-). Catalysed by fatty acid synthase, bacteria type: fas.
10. 3-Oxooctanoyl-[acp] => (3R)-3-Hydroxyoctanoyl-[acyl-carrier protein]. (3R)-3-Hydroxyoctanoyl-[acyl-carrier protein] + NADP+ <=> 3-Oxooctanoyl-[acp] + NADPH + H+ (R04536, EC 1.1.1.100, 2.3.1.-). Catalysed by 3-oxoacyl-[acyl-carrier protein] reductase: BAD_0935; fatty acid synthase, bacteria type: fas.
11. (3R)-3-Hydroxyoctanoyl-[acyl-carrier protein] => trans-Oct-2-enoyl-[acp]. (3R)-3-Hydroxyoctanoyl-[acyl-carrier protein] <=> trans-Oct-2-enoyl-[acp] + H2O (R04537, EC 2.3.1.-). Catalysed by fatty acid synthase, bacteria type: fas.
12. trans-Oct-2-enoyl-[acp] => Octanoyl-[acp]. Octanoyl-[acp] + NAD+ <=> trans-Oct-2-enoyl-[acp] + NADH + H+ (R04958, EC 2.3.1.-). Catalysed by fatty acid synthase, bacteria type: fas.
13. Octanoyl-[acp] + Malonyl-[acyl-carrier protein] => 3-Oxodecanoyl-[acp]. Octanoyl-[acp] + Malonyl-[acyl-carrier protein] <=> 3-Oxodecanoyl-[acp] + CO2 + Acyl-carrier protein (R04960, EC 2.3.1.-). Catalysed by fatty acid synthase, bacteria type: fas.
14. 3-Oxodecanoyl-[acp] => (3R)-3-Hydroxydecanoyl-[acyl-carrier protein]. (3R)-3-Hydroxydecanoyl-[acyl-carrier protein] + NADP+ <=> 3-Oxodecanoyl-[acp] + NADPH (R04534, EC 1.1.1.100, 2.3.1.-). Catalysed by 3-oxoacyl-[acyl-carrier protein] reductase: BAD_0935; fatty acid synthase, bacteria type: fas.
15. (3R)-3-Hydroxydecanoyl-[acyl-carrier protein] => trans-Dec-2-enoyl-[acp]. (3R)-3-Hydroxydecanoyl-[acyl-carrier protein] <=> trans-Dec-2-enoyl-[acp] + H2O (R04535, EC 2.3.1.-). Catalysed by fatty acid synthase, bacteria type: fas.
16. trans-Dec-2-enoyl-[acp] => Decanoyl-[acp]. Decanoyl-[acp] + NAD+ <=> trans-Dec-2-enoyl-[acp] + NADH + H+ (R04961, EC 2.3.1.-). Catalysed by fatty acid synthase, bacteria type: fas.
17. Decanoyl-[acp] + Malonyl-[acyl-carrier protein] => 3-Oxododecanoyl-[acp]. Decanoyl-[acp] + Malonyl-[acyl-carrier protein] <=> 3-Oxododecanoyl-[acp] + CO2 + Acyl-carrier protein (R04963, EC 2.3.1.-). Catalysed by fatty acid synthase, bacteria type: fas.
18. 3-Oxododecanoyl-[acp] => (3R)-3-Hydroxydodecanoyl-[acyl-carrier protein]. (3R)-3-Hydroxydodecanoyl-[acyl-carrier protein] + NADP+ <=> 3-Oxododecanoyl-[acp] + NADPH + H+ (R04964, EC 1.1.1.100, 2.3.1.-). Catalysed by 3-oxoacyl-[acyl-carrier protein] reductase: BAD_0935; fatty acid synthase, bacteria type: fas.
19. (3R)-3-Hydroxydodecanoyl-[acyl-carrier protein] => trans-Dodec-2-enoyl-[acp]. (3R)-3-Hydroxydodecanoyl-[acyl-carrier protein] <=> trans-Dodec-2-enoyl-[acp] + H2O (R04965, EC 2.3.1.-). Catalysed by fatty acid synthase, bacteria type: fas.
20. trans-Dodec-2-enoyl-[acp] => Dodecanoyl-[acyl-carrier protein]. Dodecanoyl-[acyl-carrier protein] + NAD+ <=> trans-Dodec-2-enoyl-[acp] + NADH + H+ (R04724, EC 2.3.1.-). Catalysed by fatty acid synthase, bacteria type: fas.
21. Dodecanoyl-[acyl-carrier protein] + Malonyl-[acyl-carrier protein] => 3-Oxotetradecanoyl-[acp]. Dodecanoyl-[acyl-carrier protein] + Malonyl-[acyl-carrier protein] <=> 3-Oxotetradecanoyl-[acp] + CO2 + Acyl-carrier protein (R04726, EC 2.3.1.-). Catalysed by fatty acid synthase, bacteria type: fas.
22. 3-Oxotetradecanoyl-[acp] => (3R)-3-Hydroxytetradecanoyl-[acyl-carrier protein]. (3R)-3-Hydroxytetradecanoyl-[acyl-carrier protein] + NADP+ <=> 3-Oxotetradecanoyl-[acp] + NADPH + H+ (R04566, EC 1.1.1.100, 2.3.1.-). Catalysed by 3-oxoacyl-[acyl-carrier protein] reductase: BAD_0935; fatty acid synthase, bacteria type: fas.
23. (3R)-3-Hydroxytetradecanoyl-[acyl-carrier protein] => trans-Tetradec-2-enoyl-[acp]. (3R)-3-Hydroxytetradecanoyl-[acyl-carrier protein] <=> trans-Tetradec-2-enoyl-[acp] + H2O (R04568, EC 2.3.1.-). Catalysed by fatty acid synthase, bacteria type: fas.
24. trans-Tetradec-2-enoyl-[acp] => Tetradecanoyl-[acp]. Tetradecanoyl-[acp] + NAD+ <=> trans-Tetradec-2-enoyl-[acp] + NADH + H+ (R04966, EC 2.3.1.-). Catalysed by fatty acid synthase, bacteria type: fas.
25. Tetradecanoyl-[acp] + Malonyl-[acyl-carrier protein] => 3-Oxohexadecanoyl-[acp]. Tetradecanoyl-[acp] + Malonyl-[acyl-carrier protein] <=> 3-Oxohexadecanoyl-[acp] + CO2 + Acyl-carrier protein (R04968, EC 2.3.1.-). Catalysed by fatty acid synthase, bacteria type: fas.
26. 3-Oxohexadecanoyl-[acp] => (3R)-3-Hydroxypalmitoyl-[acyl-carrier protein]. (3R)-3-Hydroxypalmitoyl-[acyl-carrier protein] + NADP+ <=> 3-Oxohexadecanoyl-[acp] + NADPH + H+ (R04543, EC 1.1.1.100, 2.3.1.-). Catalysed by 3-oxoacyl-[acyl-carrier protein] reductase: BAD_0935; fatty acid synthase, bacteria type: fas.
27. (3R)-3-Hydroxypalmitoyl-[acyl-carrier protein] => trans-Hexadec-2-enoyl-[acp]. (3R)-3-Hydroxypalmitoyl-[acyl-carrier protein] <=> trans-Hexadec-2-enoyl-[acp] + H2O (R04544, EC 2.3.1.-). Catalysed by fatty acid synthase, bacteria type: fas.
28. trans-Hexadec-2-enoyl-[acp] => Hexadecanoyl-[acp]. Hexadecanoyl-[acp] + NAD+ <=> trans-Hexadec-2-enoyl-[acp] + NADH + H+ (R04969, EC 2.3.1.-). Catalysed by fatty acid synthase, bacteria type: fas.

## Fatty acid biosynthesis, initiation (module M00082, partly present)
1. Acetyl-CoA => Malonyl-CoA. ATP + Acetyl-CoA + HCO3- <=> ADP + Orthophosphate + Malonyl-CoA (R00742, EC 6.4.1.2). Catalysed by acetyl-CoA/propionyl-CoA/long-chain acyl-CoA carboxylase, biotin carboxylase, biotin carboxyl carrier protein: BAD_0254.
2. Malonyl-CoA => Malonyl-[acyl-carrier protein]. Malonyl-CoA + Acyl-carrier protein <=> CoA + Malonyl-[acyl-carrier protein] (R01626, EC 2.3.1.-). Catalysed by fatty acid synthase, bacteria type: fas.
3. From the substrate of step 1: Acetyl-CoA => Acetyl-[acyl-carrier protein]. Acetyl-CoA + Acyl-carrier protein <=> CoA + Acetyl-[acyl-carrier protein] (R01624, EC 2.3.1.-). Catalysed by fatty acid synthase, bacteria type: fas.
4. Acetyl-[acyl-carrier protein] + Malonyl-[acyl-carrier protein] => Acetoacetyl-[acp]. Reaction R04355 (fas), as in step 1 of module M00083.

## Further reactions
Hexadecanoic acid => Palmitoyl-CoA. ATP + Hexadecanoic acid + CoA <=> AMP + Palmitoyl-CoA + Diphosphate (R01280, EC 6.2.1.3). Catalysed by long-chain-fatty-acid---CoA ligase: fadD2 (BAD_0724), fadD4 (BAD_0774), fadD3 (BAD_0779), fadD1 (BAD_1409).
Hexadecanoyl-[acp] => 3-Oxostearoyl-[acp]. Hexadecanoyl-[acp] + Malonyl-[acyl-carrier protein] <=> 3-Oxostearoyl-[acp] + Acyl-carrier protein + CO2 (R07762, EC 2.3.1.-). Catalysed by fatty acid synthase, bacteria type: fas.
3-Oxostearoyl-[acp] => (3R)-3-Hydroxyoctadecanoyl-[acyl-carrier protein]. 3-Oxostearoyl-[acp] + NADPH + H+ <=> (3R)-3-Hydroxyoctadecanoyl-[acyl-carrier protein] + NADP+ (R07763, EC 1.1.1.100, 2.3.1.-). Catalysed by 3-oxoacyl-[acyl-carrier protein] reductase: BAD_0935; fatty acid synthase, bacteria type: fas.
(3R)-3-Hydroxyoctadecanoyl-[acyl-carrier protein] => (2E)-Octadecenoyl-[acp]. (3R)-3-Hydroxyoctadecanoyl-[acyl-carrier protein] <=> (2E)-Octadecenoyl-[acp] + H2O (R07764, EC 2.3.1.-). Catalysed by fatty acid synthase, bacteria type: fas.
(2E)-Octadecenoyl-[acp] => Octadecanoyl-[acyl-carrier protein]. (2E)-Octadecenoyl-[acp] + NADH + H+ <=> Octadecanoyl-[acyl-carrier protein] + NAD+ (R07765, EC 2.3.1.-). Catalysed by fatty acid synthase, bacteria type: fas.
Hexadecanoyl-[acp] => Palmitoyl-CoA. Hexadecanoyl-[acp] + CoA <=> Palmitoyl-CoA + Acyl-carrier protein (R10700, EC 2.3.1.-). Catalysed by fatty acid synthase, bacteria type: fas.

## Modules complete in this genome
beta-Oxidation, acyl-CoA synthesis (M00086)
Fatty acid biosynthesis, elongation (M00083)
